One subsystem of KBase model GCF_000011385.1, a genome-scale metabolic model of Gloeobacter violaceus PCC 7421: 21 reactions and 16 genes.
The model file names no subsystems; reactions are grouped by the subsystem or pathway that their identifiers have in BiGG, VMH, KEGG or MetaCyc, so a group may be only a fragment of its pathway.

1. Proline dehydrogenase, EC 1.5.99.8
   FAD + L-Proline <=> FADH2 + 1-Pyrroline-5-carboxylate  (cytosol)
   Genes: gvip380

2. L-Proline:NADP+ 5-oxidoreductase, EC 1.5.1.2
   NADP + L-Proline <=> NADPH + 2 H+ + 1-Pyrroline-5-carboxylate  (cytosol)
   Genes: glr0704

3. L-Proline:NAD+ 5-oxidoreductase, EC 1.5.1.2
   NAD + L-Proline <=> NADH + 2 H+ + 1-Pyrroline-5-carboxylate  (cytosol)
   Genes: glr0704

4. N2-Acetyl-L-ornithine:2-oxoglutarate aminotransferase, EC 2.6.1.11
   2-Oxoglutarate + N-Acetylornithine <=> L-Glutamate + 2-Acetamido-5-oxopentanoate  (cytosol)
   Genes: gll3145 and gvip059

5. ATP:L-glutamate 5-phosphotransferase, EC 2.7.2.11
   ATP + L-Glutamate <=> ADP + L-Glutamyl 5-phosphate  (cytosol)
   Genes: gvip004

6. L-glutamate-5-semialdehyde:NADP+ 5-oxidoreductase (phosphorylating), EC 1.2.1.41
   NADPH + H+ + L-Glutamyl 5-phosphate => NADP + Phosphate + L-Glutamate5-semialdehyde  (cytosol)
   Genes: gvip531

7. L-glutamate 5-semialdehyde dehydratase (spontaneous)
   L-Glutamate5-semialdehyde => H2O + H+ + 1-Pyrroline-5-carboxylate  (cytosol)

8. L-Glutamate 5-semialdehyde:NAD+ oxidoreductase, EC 1.2.1.88, 1.5.1.12
   H2O + NAD + L-Glutamate5-semialdehyde => NADH + L-Glutamate + 2 H+  (cytosol)
   Genes: gvip380

9. Acetyl-CoA:L-glutamate N-acetyltransferase, EC 2.3.1.1
   Acetyl-CoA + L-Glutamate => CoA + H+ + N-Acetyl-L-glutamate  (cytosol)
   Genes: gvip544

10. N2-Acetyl-L-ornithine:L-glutamate N-acetyltransferase, EC 2.3.1.35
   L-Glutamate + N-Acetylornithine <=> Ornithine + N-Acetyl-L-glutamate  (cytosol)
   Genes: gvip544

11. Carbamoyl-phosphate:L-ornithine carbamoyltransferase, EC 2.1.3.3
   Ornithine + Carbamoylphosphate => Phosphate + H+ + Citrulline  (cytosol)
   Genes: gvip429

12. L-ornithine carboxy-lyase (putrescine-forming), EC 4.1.1.17
   Ornithine + H+ => CO2 + Putrescine  (cytosol)

13. ATP:N-acetyl-L-glutamate 5-phosphotransferase, EC 2.7.2.8
   ATP + N-Acetyl-L-glutamate <=> ADP + n-acetylglutamyl-phosphate  (cytosol)
   Genes: gvip537

14. N-acetyl-L-glutamate-5-semialdehyde:NADP+ 5-oxidoreductase (phosphrylating), EC 1.2.1.38
   NADPH + H+ + n-acetylglutamyl-phosphate => NADP + Phosphate + 2-Acetamido-5-oxopentanoate  (cytosol)
   Genes: gvip541

15. 4-Guanidinobutanamide amidohydrolase, EC 3.5.1.4
   H2O + 4-Guanidinobutanamide => NH3 + 4-Guanidinobutanoate  (cytosol)
   Genes: glr2943

16. L-arginine carboxy-lyase (agmatine-forming), EC 4.1.1.19
   L-Arginine + H+ => CO2 + Agmatine  (cytosol)
   Genes: gll4070 or gll3487

17. Agmatine iminohydrolase, EC 3.5.3.12
   H2O + Agmatine => NH3 + N-Carbamoylputrescine  (cytosol)
   Genes: glr1681

18. trans-4-Hydroxy-L-proline:(acceptor) oxidoreductase, EC 1.5.-.-
   FAD + trans-4-Hydroxy-L-proline <=> FADH2 + 3-Hydroxy-L-1-pyrroline-5-carboxylate  (cytosol)
   Genes: gvip380

19. 4-Aminobutyraldehyde:NAD+ oxidoreductase, EC 1.2.1.3
   H2O + NADP + 4-Aminobutanal => NADPH + 2 H+ + GABA  (cytosol)
   Genes: gll1504

20. 4-aminobutanal:NAD+ 1-oxidoreductase, EC 1.2.1.-, 1.2.1.19, 1.2.1.3
   H2O + NAD + 4-Aminobutanal => NADH + 2 H+ + GABA  (cytosol)
   Genes: gll1504

21. Urea-1-carboxylate amidohydrolase, EC 3.5.1.54
   H2O + 3 H+ + Allophanate => 2 CO2 + 2 NH3  (cytosol)
   Genes: glr0961

Genes: gvip004, gvip544, gvip380, gll3145, gvip059, glr2943, gll4070, gll3487, gvip537, glr0704, gll1504, gvip531, gvip541, glr0961, glr1681, gvip429

Subsystem: Arginine and proline metabolism